Glycine, serine and threonine metabolism in an organism that the file does not name
Subsystem of Clostridium_ramosum (ChildrenGutMicrobialGEMs), a genome-scale metabolic model of an organism that the file does not name. It holds 15 reactions.

reaction | equation | compartment | EC | gene rule | PMID
L-Homoserine:NADP+ oxidoreductase | NADP + L-Homoserine ⇌ H+ + L-Aspartate4-semialdehyde + NADPH | cytosol | 1.1.1.3 | - | -
L-Homoserine:NAD+ oxidoreductase | NAD + L-Homoserine ⇌ H+ + NADH + L-Aspartate4-semialdehyde | cytosol | 1.1.1.3 | - | -
3-Phosphoserine:2-oxoglutarate aminotransferase | 2-Oxoglutarate + phosphoserine ⇌ L-Glutamate + 3-Phosphonooxypyruvate | cytosol | 2.6.1.52 | - | -
3-Phospho-D-glycerate:NAD+ 2-oxidoreductase | NAD + 3-Phosphoglycerate ⇌ H+ + NADH + 3-Phosphonooxypyruvate | cytosol | 1.1.1.95 | - | -
ATP:L-homoserine O-phosphotransferase | ATP + L-Homoserine ⇌ ADP + O-Phospho-L-homoserine | cytosol | 2.7.1.39 | - | -
O-Phospho-L-homoserine phospho-lyase (adding water) | H2O + O-Phospho-L-homoserine → L-Threonine + H+ + Phosphate | cytosol | 4.2.3.1 | - | -
L-Threonine acetaldehyde-lyase | L-Threonine ⇌ Acetaldehyde + Glycine | cytosol | 4.1.2.5 | - | -
5,10-Methylenetetrahydrofolate:glycine hydroxymethyltransferase | Glycine + H2O + 5-10-Methylenetetrahydrofolate ⇌ L-Serine + Tetrahydrofolate | cytosol | 2.1.2.1 | - | -
L-Serine hydro-lyase (adding indoleglycerol-phosphate) | L-Serine + Indoleglycerol phosphate ⇌ H2O + Glyceraldehyde3-phosphate + L-Tryptophan | cytosol | 4.2.1.20 | - | -
L-serine ammonia-lyase | L-Serine → Pyruvate + NH3 | cytosol | 4.2.1.13 | - | -
L-threonine ammonia-lyase | L-Threonine ⇌ NH3 + 2-Oxobutyrate | cytosol | 4.3.1.19 | - | -
ATP:L-aspartate 4-phosphotransferase | H+ + ATP + L-Aspartate ⇌ ADP + 4-Phospho-L-aspartate | cytosol | 2.7.2.4 | - | -
L-Aspartate-4-semialdehyde:NADP+ oxidoreductase (phosphorylating) | NADPH + 4-Phospho-L-aspartate → Phosphate + NADP + L-Aspartate4-semialdehyde | cytosol | 1.2.1.11 | - | -
ATP:(R)-glycerate 3-phosphotransferase | ATP + Glycerate ⇌ ADP + 3-Phosphoglycerate | cytosol | 2.7.1.31 | - | -
L-O-Phosphoserine phosphohydrolase | H2O + phosphoserine → H+ + Phosphate + L-Serine | cytosol | 3.1.3.3 | - | -